One subsystem of Path2Models BMID000000140774, a genome-scale metabolic model of Enterobacter cloacae subsp. cloacae (strain ATCC 13047 / DSM 30054 / NBRC 13535 / NCDC 279-56): 18 reactions and 25 genes.
The model assigns no subsystems; reactions are grouped by the KEGG pathway of their KEGG reaction, so a group may be only a fragment of its pathway. Arrows are two-way because the pipeline did not curate directions.

1. L-Glutamate:ammonia ligase (ADP-forming), EC 6.3.1.2
   H(+) + L-glutamine zwitterion + ADP + phosphate ⇌ NH4(+) + ATP + L-glutamate  (intracellular)
   Genes: ECL_05111 or ECL_01990
   KEGG R00253

2. L-Glutamate:NADP+ oxidoreductase (transaminating), EC 1.4.1.13
   H(+) + 2-oxoglutarate + L-glutamine zwitterion + NADPH ⇌ NADP(+) + 2 L-glutamate  (intracellular)
   Genes: ECL_04602 or ECL_04603 or ECL_02460 or ECL_02725 or ECL_03041
   KEGG R00114

3. L-glutamate:NAD+ oxidoreductase (transaminating), EC 1.4.1.14
   H(+) + NADH(2-) + 2-oxoglutarate + L-glutamine zwitterion ⇌ NAD(+) + 2 L-glutamate  (intracellular)
   Genes: ECL_04602 or ECL_04603 or ECL_02460 or ECL_02725 or ECL_03041
   KEGG R00093

4. L-Glutamate:NADP+ oxidoreductase (deaminating), EC 1.4.1.13, 1.4.1.2, 1.4.1.3, 1.4.1.4
   H2O + NADP(+) + L-glutamate ⇌ H(+) + NH4(+) + 2-oxoglutarate + NADPH  (intracellular)
   Genes: ECL_02460 or ECL_02725 or ECL_04602 or ECL_04603
   KEGG R00248

5. L-glutamate:NAD+ oxidoreductase (deaminating), EC 1.4.1.2, 1.4.1.3, 1.4.1.4
   H2O + NAD(+) + L-glutamate ⇌ H(+) + NADH(2-) + NH4(+) + 2-oxoglutarate  (intracellular)
   Genes: ECL_02460 or ECL_02725 or ECL_04602 or ECL_04603
   KEGG R00243

6. NIRBD-RXN.c, EC 1.6.6.-, 1.7.1.4
   5 H(+) + 3 NADH(2-) + nitrite ⇌ NH4(+) + 2 H2O + 3 NAD(+)  (intracellular)
   Genes: ECL_01616 or ECL_04742 or ECL_04743
   KEGG R00787

7. nitrite:NAD+ oxidoreductase, EC 1.17.3.2, 1.7.1.1, 1.7.1.2
   H(+) + NADH(2-) + nitrate ⇌ nitrite + H2O + NAD(+)  (intracellular)
   Genes: ECL_01617 or ECL_01622 or ECL_01623 or ECL_01624 or ECL_01625 or ECL_01890 or ECL_01891 or ECL_01892 or ECL_01893
   KEGG R00794

8. nitrite:acceptor oxidoreductase, EC 1.7.99.4
   nitrite + H2O + an oxidized electron acceptor ⇌ nitrate + AH2  (intracellular)
   Genes: ECL_01617 or ECL_01622 or ECL_01623 or ECL_01624 or ECL_01625 or ECL_01890 or ECL_01891 or ECL_01892 or ECL_01893
   KEGG R00798

9. nitrite:ferredoxin oxidoreductase, EC 1.7.7.2
   nitrite + 2 oxidized ferredoxin + H2O ⇌ 2 reduced ferredoxin + nitrate  (intracellular)
   Genes: ECL_01617 or ECL_01622 or ECL_01623 or ECL_01624 or ECL_01625 or ECL_01890 or ECL_01891 or ECL_01892 or ECL_01893
   KEGG R00791

10. reduced ferredoxin:dinitrogen oxidoreductase (ATP-hydrolysing), EC 1.18.6.1
   8 H(+) + 8 reduced ferredoxin + 16 H2O + 16 ATP + dinitrogen ⇌ 2 NH4(+) + 8 oxidized ferredoxin + 16 ADP + 16 phosphate + H2  (intracellular)
   Genes: ECL_03031
   KEGG R05185

11. Ammonia:ferredoxin oxidoreductase, EC 1.7.7.1
   7 H(+) + nitrite + 6 reduced ferredoxin ⇌ NH4(+) + 6 oxidized ferredoxin + 2 H2O  (intracellular)
   Genes: ECL_01616 or ECL_04742 or ECL_04743
   KEGG R00790

12. Nitrite reductase (NAD(P)H), EC 1.7.1.4
   5 H(+) + nitrite + 3 NADPH ⇌ NH4(+) + 2 H2O + 3 NADP(+)  (intracellular)
   Genes: ECL_01616 or ECL_04742 or ECL_04743
   KEGG R00789

13. nitrite:NADP+ oxidoreductase, EC 1.7.1.1, 1.7.1.2, 1.7.1.3
   H(+) + nitrate + NADPH ⇌ nitrite + H2O + NADP(+)  (intracellular)
   Genes: ECL_01617 or ECL_01622 or ECL_01623 or ECL_01624 or ECL_01625 or ECL_01890 or ECL_01891 or ECL_01892 or ECL_01893
   KEGG R00796

14. ammonia:ferricytochrome-c oxidoreductase, EC 1.7.2.2
   6 H(+) + nitrite + 6 ferrocytochrome c ⇌ NH4(+) + 2 H2O + 6 ferricytochrome c  (intracellular)
   Genes: ECL_01616 or ECL_04742 or ECL_04743
   KEGG R05712

15. Reduced flavodoxin:dinitrogen oxidoreductase (ATP-hydrolysing), EC 1.19.6.1
   H2O + ATP + 6 a reduced flavodoxin + dinitrogen ⇌ 2 NH4(+) + 6 an oxidized flavodoxin + ADP + phosphate  (intracellular)
   Genes: ECL_03031
   KEGG R05186

16. Carbon-dioxide:ammonia ligase (ADP-forming,carbamate-phosphorylating), EC 6.3.4.16
   3 H(+) + carbamoyl phosphate(2-) + 2 ADP + phosphate ⇌ CO(2) + NH4(+) + H2O + 2 ATP  (intracellular)
   Genes: ECL_00670 or ECL_03998
   KEGG R00149

17. carbonate hydro-lyase (carbon-dioxide-forming), EC 1.6.5.4, 4.2.1.1
   H(+) + bicarbonate ⇌ CO(2) + H2O  (intracellular)
   Genes: ECL_00082 or ECL_00931 or ECL_02348
   KEGG R00132, R10092

18. ATP:carbamate phosphotransferase, EC 2.7.2.2, 6.3.4.16
   ATP + carbamate ⇌ carbamoyl phosphate(2-) + ADP  (intracellular)
   Genes: ECL_00670 or ECL_03998
   KEGG R01395

Subsystem: Nitrogen metabolism